Lysine biosynthesis in Streptococcus pasteurianus (strain ATCC 43144 / JCM 5346 / CDC 1723-81)
Subsystem of Path2Models BMID000000141323, a genome-scale metabolic model of Streptococcus pasteurianus (strain ATCC 43144 / JCM 5346 / CDC 1723-81). It holds 18 reactions and 25 genes.
The model assigns no subsystems; reactions are grouped by the KEGG pathway of their KEGG reaction, so a group may be only a fragment of its pathway. Arrows are two-way because the pipeline did not curate directions.

reaction | equation | compartment | EC | gene rule | PMID
ATP:L-aspartate 4-phosphotransferase | ATP + L-aspartate(1-) <-> 4-phosphonato-L-aspartic acid(2-) + ADP | intracellular | 2.7.2.4 | SGPB_0284 or MetaCyc_GJYA_334_MONOMER | -
L-Aspartate-4-semialdehyde:NADP+ oxidoreductase (phosphorylating) | H(+) + 4-phosphonato-L-aspartic acid(2-) + NADPH <-> L-aspartate 4-semialdehyde + NADP(+) + phosphate | intracellular | 1.2.1.11 | SGPB_0970 or MetaCyc_GJYA_1037_MONOMER | -
L-Homoserine:NAD+ oxidoreductase | H(+) + NADH(2-) + L-aspartate 4-semialdehyde <-> L-homoserine zwitterion + NAD(+) | intracellular | 1.1.1.3 | SGPB_1093 | -
L-homoserine:NADP+ oxidoreductase | H(+) + L-aspartate 4-semialdehyde + NADPH <-> L-homoserine zwitterion + NADP(+) | intracellular | 1.1.1.3 | SGPB_1093 or MetaCyc_GJYA_1160_MONOMER | -
2,3,4,5-Tetrahydrodipicolinate:NADP+ oxidoreductase | H(+) + NADPH + (S)-2,3-dihydrodipicolinate <-> (S)-2,3,4,5-tetrahydrodipicolinate(2-) + NADP(+) | intracellular | 1.3.1.26 | SGPB_1208 | -
2,3,4,5-Tetrahydrodipicolinate:NAD+ oxidoreductase | H(+) + NADH(2-) + (S)-2,3-dihydrodipicolinate <-> (S)-2,3,4,5-tetrahydrodipicolinate(2-) + NAD(+) | intracellular | 1.3.1.26 | SGPB_1208 | -
Succinyl-CoA:2,3,4,5-tetrahydropyridine-2,6-dicarboxylate N-succinyltransferase | H2O + (S)-2,3,4,5-tetrahydrodipicolinate(2-) + succinyl-CoA(5-) <-> CoA + L-2-succinylamino-6-oxoheptanedioate(3-) | intracellular | 2.3.1.117 | SGPB_1890 | -
N-Succinyl-L-2,6-diaminoheptanedioate:2-oxoglutarate amino-transferase | L-2-succinylamino-6-oxoheptanedioate(3-) + L-glutamate <-> N-(3-carboxylatopropionyl)-LL-2,6-diaminopimelate(2-) + 2-oxoglutarate | intracellular | 2.6.1.17 | MetaCyc_GJYA_626_MONOMER | -
R04467 | (S)-2-acetamido-6-oxopimelate(2-) + L-glutamate <-> N-acetyl-LL-2,6-diaminopimelate(1-) + 2-oxoglutarate | intracellular | 2.6.1.- | SGPB_0023 | -
N6-Acetyl-LL-2,6-diaminoheptanedioate amidohydrolase | acetate + (2S,6S)-2,6-diaminopimelic acid dizwitterion <-> N-acetyl-LL-2,6-diaminopimelate(1-) + H2O | intracellular | 3.5.1.47 | SGPB_1889 or MetaCyc_GJYA_1961_MONOMER | -
N-Succinyl-LL-2,6-diaminoheptanedioate amidohydrolase | succinate(2-) + (2S,6S)-2,6-diaminopimelic acid dizwitterion <-> N-(3-carboxylatopropionyl)-LL-2,6-diaminopimelate(2-) + H2O | intracellular | 3.5.1.18 | SGPB_1644 or MetaCyc_GJYA_1714_MONOMER | -
R04336 | H(+) + H2O + (S)-2,3,4,5-tetrahydrodipicolinate(2-) <-> (S)-2-amino-6-oxopimelate | intracellular | 3.5.99.- | - | -
L-aspartate-4-semialdehyde hydro-lyase [adding pyruvate and cyclizing; (2S,4S)-4-hydroxy-2,3,4,5-tetrahydrodipicolinate-forming] | pyruvate + L-aspartate 4-semialdehyde <-> H(+) + H2O + (4S)-4-hydroxy-2,3,4,5-tetrahydro-(2S)-dipicolinate | intracellular | 4.3.3.-, 4.3.3.7 | SGPB_0969 or SGPB_1909 or MetaCyc_GJYA_1036_MONOMER or MetaCyc_GJYA_1981_MONOMER | -
UDP-N-acetylmuramoyl-L-alanyl-D-glutamyl-meso-2,6-diaminoheptanedioate:D-alanyl-D-alanine ligase(ADP-forming) | H(+) + UDP-N-acetylmuramoyl-L-alanyl-D-glutamyl-6-carboxy-L-lysyl-D-alanyl-D-alanine + ADP + phosphate <-> UDP-N-acetylmuramoyl-L-alanyl-D-gamma-glutamyl-meso-2,6-diaminoheptanedioate(4-) + ATP + D-alanyl-D-alanine | intracellular | 6.3.2.10, 6.3.2.15 | SGPB_0529 or MetaCyc_GJYA_592_MONOMER | -
UDP-N-acetylmuramoyl-L-alanyl-D-glutamate:(L)-meso-2,6-diaminoheptanedioate gamma-ligase (ADP-forming) | H(+) + UDP-N-acetylmuramoyl-L-alanyl-D-gamma-glutamyl-meso-2,6-diaminoheptanedioate(4-) + ADP + phosphate <-> ATP + meso-2,6-diaminopimelic acid dizwitterion + UDP-N-acetylmuramoyl-L-alanyl-D-glutamate(4-) | intracellular | 6.3.2.13 | SGPB_1356 or MetaCyc_GJYA_1425_MONOMER | -
meso-2,6-diaminoheptanedioate carboxy-lyase (L-lysine-forming) | H(+) + meso-2,6-diaminopimelic acid dizwitterion <-> CO(2) + L-lysinium(1+) | intracellular | 4.1.1.20 | SGPB_1623 or MetaCyc_GJYA_1693_MONOMER | -
LL-2,6-Diaminoheptanedioate 2-epimerase | (2S,6S)-2,6-diaminopimelic acid dizwitterion <-> meso-2,6-diaminopimelic acid dizwitterion | intracellular | 5.1.1.7 | - | -
2-Hydroxybutane-1,2,4-tricarboxylate hydro-lyase | H2O + but-1-ene-1,2,4-tricarboxylate <-> (2R)-homocitrate | intracellular | 4.2.1.114, 4.2.1.36, 4.2.1.79 | SGPB_0582 | -